Glycine, serine and threonine metabolism in an organism or community that the file does not name
Subsystem of 17428 (SBRG/Pseudomonas_putida_GEMs), a genome-scale metabolic model of an organism or community that the file does not name. It holds 5 reactions and 4 genes.
The model file names no subsystems; reactions are grouped by the subsystem or pathway that their identifiers have in BiGG, VMH, KEGG or MetaCyc, so a group may be only a fragment of its pathway.

1. Aminoacetaldehyde CO2 ligase spontaneous reaction
   2-Aminomalonate semialdehyde + H+ -> Aminoacetaldehyde + CO2  (cytosol)
   Genes: PP_s0001

2. betaine aldehyde dehydrogenase, EC 1.2.1.8
   Betaine aldehyde + H2O + NAD+ -> Glycine betaine + 2 H+ + NADH  (cytosol)
   Genes: PP_5063

3. 2 Oxobutanoate dehydrogenase cytosolic, EC 1.2.7.2
   2-Oxobutanoate + CoA + NAD+ -> CO2 + NADH + Propanoyl-CoA  (cytosol)

4. Glycine dehydrogenase (decarboxylating), EC 1.4.4.2
   Glycine + Lipoylprotein S2X -> S Aminomethyldihydrolipoylprotein + CO2  (mitochondrion)
   Genes: 12633_05317

5. L-serine ammonia-lyase, EC 4.3.1.15, 4.3.1.17, 4.3.1.19
   L-Serine -> H+ + Ammonia + Pyruvate  (cytosol)
   Genes: 12633_02838

Genes: PP_s0001, PP_5063, 12633_05317, 12633_02838